One subsystem of Path2Models BMID000000142828, a genome-scale metabolic model of Propionibacterium acnes 266: 21 reactions and 8 genes.
The model assigns no subsystems; reactions are grouped by the KEGG pathway of their KEGG reaction, so a group may be only a fragment of its pathway. Arrows are two-way because the pipeline did not curate directions.

reaction | equation | compartment | EC | gene rule | PMID
R03898 | H2O + citraconate(2-) <=> D-erythro-3-methylmalate(2-) | intracellular | 4.2.1.35 | PAZ_c14300 or PAZ_c14310 or PAZ_c14320 | -
(2R,3S)-3-methylmalate:NAD+ oxidoreductase | NADH(2-) + CO(2) + 2-oxobutanoate <=> D-erythro-3-methylmalate(2-) + NAD(+) | intracellular | 1.1.1.85, 1.1.1.n5 | PAZ_c14410 | -
3-Isopropylmalate:NAD+ oxidoreductase | H(+) + NADH(2-) + (2S)-2-isopropyl-3-oxosuccinate(2-) <=> NAD(+) + (2R,3S)-3-isopropylmalate(2-) | intracellular | 1.1.1.85 | PAZ_c14410 | -
3-Isopropylmalate hydro-lyase | (2R,3S)-3-isopropylmalate(2-) <=> 2-isopropylmaleate(2-) + H2O | intracellular | 4.2.1.33 | PAZ_c14300 or PAZ_c14310 or PAZ_c14320 | -
2-Isopropylmalate hydro-lyase | (2S)-2-isopropylmalate(2-) <=> 2-isopropylmaleate(2-) + H2O | intracellular | 4.2.1.33 | PAZ_c14300 or PAZ_c14310 or PAZ_c14320 | -
L-leucine:NAD+ oxidoreductase (deaminating) | H(+) + NADH(2-) + NH4(+) + 4-methyl-2-oxopentanoate <=> L-leucine zwitterion + H2O + NAD(+) | intracellular | 1.4.1.9 | PAZ_c14390 | -
L-Leucine:2-oxoglutarate aminotransferase | 4-methyl-2-oxopentanoate + L-glutamate <=> L-leucine zwitterion + 2-oxoglutarate | intracellular | 2.6.1.42, 2.6.1.6, 2.6.1.67 | PAZ_c14390 | -
L-Valine:2-oxoglutarate aminotransferase | 3-methyl-2-oxobutanoate + L-glutamate <=> L-valine zwitterion + 2-oxoglutarate | intracellular | 2.6.1.42, 2.6.1.6 | PAZ_c14390 | -
L-Isoleucine:2-oxoglutarate aminotransferase | 2-oxoglutarate + L-isoleucine zwitterion <=> (S)-3-methyl-2-oxovalerate + L-glutamate | intracellular | 2.6.1.42, 2.6.1.67 | PAZ_c14390 | -
L-Isoleucine:NAD+ oxidoreductase(deaminating) | H2O + L-isoleucine zwitterion + NAD(+) <=> H(+) + NADH(2-) + NH4(+) + (S)-3-methyl-2-oxovalerate | intracellular | 1.4.1.9 | PAZ_c14390 | -
L-Valine:NAD+ oxidoreductase(deaminating) | H(+) + NADH(2-) + NH4(+) + 3-methyl-2-oxobutanoate <=> L-valine zwitterion + H2O + NAD(+) | intracellular | 1.4.1.23, 1.4.1.9 | PAZ_c14390 | -
L-Valine:pyruvate aminotransferase | 3-methyl-2-oxobutanoate + L-alanine zwitterion <=> L-valine zwitterion + pyruvate | intracellular | 2.6.1.66 | PAZ_c14390 | -
pyruvate:2-oxobutanoate acetaldehydetransferase (decarboxylating) | H(+) + 2-oxobutanoate + pyruvate <=> (S)-2-hydroxy-2-ethyl-3-oxobutanoate + CO(2) | intracellular | 2.2.1.6, 4.1.3.18 | PAZ_c14440 | -
(S)-2-Aceto-2-hydroxybutanoate:NADP+ oxidoreductase (isomerizing) | (S)-2-hydroxy-2-ethyl-3-oxobutanoate <=> (R)-3-hydroxy-3-methyl-2-oxopentanoate | intracellular | 1.1.1.86, 5.4.99.3 | PAZ_c14430 | -
(R)-2,3-Dihydroxy-3-methylpentanoate:NADP+ oxidoreductase (isomerizing) | H(+) + (R)-3-hydroxy-3-methyl-2-oxopentanoate + NADPH <=> (2R,3R)-2,3-dihydroxy-3-methylpentanoate + NADP(+) | intracellular | 1.1.1.86 | PAZ_c14430 | -
(R)-2,3-Dihydroxy-3-methylbutanoate:NADP+ oxidoreductase (isomerizing) | H(+) + 3-hydroxy-3-methyl-2-oxobutanoate + NADPH <=> NADP(+) + 2,3-dihydroxy-3-methylbutanoate | intracellular | 1.1.1.86 | PAZ_c14430 | -
pyruvate:pyruvate acetaldehydetransferase (decarboxylating) | H(+) + 2 pyruvate <=> CO(2) + 2-acetyllactate | intracellular | 2.2.1.6, 4.1.3.18 | PAZ_c14440 | -
2-Acetolactate methylmutase | 3-hydroxy-3-methyl-2-oxobutanoate <=> 2-acetyllactate | intracellular | 1.1.1.86, 5.4.99.3 | PAZ_c14430 | -
R01652 | H(+) + (2S)-2-isopropyl-3-oxosuccinate(2-) <=> CO(2) + 4-methyl-2-oxopentanoate | intracellular | 1.1.1.85 | PAZ_c14410 | -
acetyl-CoA:3-methyl-2-oxobutanoate C-acetyltransferase (thioester-hydrolysing, carboxymethyl-forming) | H2O + acetyl-CoA(4-) + 3-methyl-2-oxobutanoate <=> H(+) + CoA + (2S)-2-isopropylmalate(2-) | intracellular | 2.3.3.13, 4.1.3.12 | PAZ_c09760 | -
(R)-2-Methylmalate hydro-lyase | H2O + citraconate(2-) <=> D-citramalate(2-) | intracellular | 4.2.1.35 | PAZ_c14300 or PAZ_c14310 or PAZ_c14320 | -

Subsystem: Valine, leucine and isoleucine biosynthesis